SRR9222089.asm1 (Gibbons-Lab/2021_microbiome_course_data): Glycerophospholipid metabolism
Organism: an organism or community that the file does not name
103 reactions and 12 genes.
The model file names no subsystems; reactions are grouped by the subsystem or pathway that their identifiers have in BiGG, VMH, KEGG or MetaCyc, so a group may be only a fragment of its pathway.

1. 2-acyl-glycerophospho-ethanolamine acyltransferase (n-C14:0) (2AGPEAT140)
   2-Acyl-sn-glycero-3-phosphoethanolamine (n-C14:0) + ATP + Tetradecanoate (n-C14:0) → AMP + Phosphatidylethanolamine (ditetradecanoyl, n-C14:0) + Diphosphate  (cytosol)
   Genes: k141_503_32

2. 2-acyl-glycerophospho-ethanolamine acyltransferase (n-C16:0) (2AGPEAT160), EC 2.3.1.40
   2-Acyl-sn-glycero-3-phosphoethanolamine (n-C16:0) + ATP + Hexadecanoate (n-C16:0) → AMP + Phosphatidylethanolamine (dihexadecanoyl, n-C16:0) + Diphosphate  (cytosol)
   Genes: k141_503_32

3. 2-acyl-glycerophospho-ethanolamine acyltransferase (n-C18:0) (2AGPEAT180), EC 2.3.1.40
   2-Acyl-sn-glycero-3-phosphoethanolamine (n-C18:0) + ATP + Octadecanoate (n-C18:0) → AMP + Phosphatidylethanolamine (dioctadecanoyl, n-C18:0) + Diphosphate  (cytosol)
   Genes: k141_503_32

4. 2-acyl-glycerophospho-ethanolamine acyltransferase (n-C18:1) (2AGPEAT181)
   2-Acyl-sn-glycero-3-phosphoethanolamine (n-C18:1) + ATP + Octadecenoate (n-C18:1) → AMP + Phosphatidylethanolamine (dioctadec-11-enoyl, n-C18:1) + Diphosphate  (cytosol)
   Genes: k141_503_32

5. 2-acyl-glycerophospho-glycerol acyltransferase (n-C14:0) (2AGPGAT140)
   2-Acyl-sn-glycero-3-phosphoglycerol (n-C14:0) + ATP + Tetradecanoate (n-C14:0) → AMP + Phosphatidylglycerol (ditetradecanoyl, n-C14:0) + Diphosphate  (cytosol)
   Genes: k141_503_32

6. 2-acyl-glycerophospho-glycerol acyltransferase (n-C16:0) (2AGPGAT160)
   2-Acyl-sn-glycero-3-phosphoglycerol (n-C16:0) + ATP + Hexadecanoate (n-C16:0) → AMP + Phosphatidylglycerol (dihexadecanoyl, n-C16:0) + Diphosphate  (cytosol)
   Genes: k141_503_32

7. Cardiolipin synthase (n-C16:0) (CLPNS160)
   2 Phosphatidylglycerol (dihexadecanoyl, n-C16:0) ⇌ Cardiolipin (tetrahexadecanoyl, n-C16:0) + Glycerol  (cytosol)
   Genes: k141_516_49

8. 2-acyl-glycerophospho-glycerol acyltransferase (n-C18:0) (2AGPGAT180)
   2-Acyl-sn-glycero-3-phosphoglycerol (n-C18:0) + ATP + Octadecanoate (n-C18:0) → AMP + Phosphatidylglycerol (dioctadecanoyl, n-C18:0) + Diphosphate  (cytosol)
   Genes: k141_503_32

9. 2-acyl-glycerophospho-glycerol acyltransferase (n-C18:1) (2AGPGAT181)
   2-Acyl-sn-glycero-3-phosphoglycerol (n-C18:1) + ATP + Octadecenoate (n-C18:1) → AMP + Phosphatidylglycerol (dioctadec-11-enoyl, n-C18:1) + Diphosphate  (cytosol)
   Genes: k141_503_32

10. Acyl-(acyl carrier protein):phosphate acyltransferase (C12:0) (ACPPAT120)
   Dodecanoyl-ACP (n-C12:0ACP) + H+ + Phosphate → Acyl carrier protein + Dodecanoly-phosphate (n-C12:0)  (cytosol)
   Genes: k141_448_17

11. Acylphosphatase (C12:0) (APH120)
   Dodecanoly-phosphate (n-C12:0) + H2O → Dodecanoate (n-C12:0) + 2 H+ + Phosphate  (cytosol)

12. 2-acyl-glycerophospho-ethanolamine acyltransferase (n-C12:0) (2AGPEAT120)
   2-Acyl-sn-glycero-3-phosphoethanolamine (n-C12:0) + ATP + Dodecanoate (n-C12:0) → AMP + Phosphatidylethanolamine (didodecanoyl, n-C12:0) + Diphosphate  (cytosol)
   Genes: k141_503_32

13. 2-acyl-glycerophospho-glycerol acyltransferase (n-C12:0) (2AGPGAT120)
   2-Acyl-sn-glycero-3-phosphoglycerol (n-C12:0) + ATP + Dodecanoate (n-C12:0) → AMP + Phosphatidylglycerol (didodecanoyl, n-C12:0) + Diphosphate  (cytosol)
   Genes: k141_503_32

14. Acyl-(acyl carrier protein):phosphate acyltransferase (C14:1) (ACPPAT141)
   H+ + Phosphate + Cis-tetradec-7-enoyl-[acyl-carrier protein] (n-C14:1) → Acyl carrier protein + Tetradecanoyl-phosphate (n-C14:1)  (cytosol)
   Genes: k141_448_17

15. Acylphosphatase (C14:1) (APH141)
   H2O + Tetradecanoyl-phosphate (n-C14:1) → 2 H+ + Phosphate + Tetradecenoate (n-C14:1)  (cytosol)

16. 2-acyl-glycerophospho-ethanolamine acyltransferase (n-C14:1) (2AGPEAT141)
   2-Acyl-sn-glycero-3-phosphoethanolamine (n-C14:1) + ATP + Tetradecenoate (n-C14:1) → AMP + Phosphatidylethanolamine (ditetradec-7-enoyl, n-C14:1) + Diphosphate  (cytosol)
   Genes: k141_503_32

17. 2-acyl-glycerophospho-glycerol acyltransferase (n-C14:1) (2AGPGAT141)
   2-Acyl-sn-glycero-3-phosphoglycerol (n-C14:1) + ATP + Tetradecenoate (n-C14:1) → AMP + Phosphatidylglycerol (ditetradec-7-enoyl, n-C14:1) + Diphosphate  (cytosol)
   Genes: k141_503_32

18. Acyl-(acyl carrier protein):phosphate acyltransferase (C16:1) (ACPPAT161)
   H+ + Cis-hexadec-9-enoyl-[acyl-carrier protein] (n-C16:1) + Phosphate → Acyl carrier protein + Hexadecanoyl-phosphate (n-C16:1)  (cytosol)
   Genes: k141_448_17

19. Acylphosphatase (C16:1) (APH161)
   H2O + Hexadecanoyl-phosphate (n-C16:1) → 2 H+ + Hexadecenoate (n-C16:1) + Phosphate  (cytosol)

20. 2-acyl-glycerophospho-ethanolamine acyltransferase (n-C16:1) (2AGPEAT161)
   2-Acyl-sn-glycero-3-phosphoethanolamine (n-C16:1) + ATP + Hexadecenoate (n-C16:1) → AMP + Phosphatidylethanolamine (dihexadec-9enoyl, n-C16:1) + Diphosphate  (cytosol)
   Genes: k141_503_32

21. 2-acyl-glycerophospho-glycerol acyltransferase (n-C16:1) (2AGPGAT161)
   2-Acyl-sn-glycero-3-phosphoglycerol (n-C16:1) + ATP + Hexadecenoate (n-C16:1) → AMP + Phosphatidylglycerol (dihexadec-9-enoyl, n-C16:1) + Diphosphate  (cytosol)
   Genes: k141_503_32

22. Diacylglycerol kinase (n-C12:0) (DAGK120)
   1,2-Diacyl-sn-glycerol (didodecanoyl, n-C12:0) + ATP → ADP + H+ + 1,2-didodecanoyl-sn-glycerol 3-phosphate  (cytosol)
   Genes: k141_543_126 or k141_543_50

23. CDP-diacylglycerol synthetase (n-C12:0) (DASYN120), EC 2.7.7.41
   CTP + H+ + 1,2-didodecanoyl-sn-glycerol 3-phosphate → CDP-1,2-didodecanoylglycerol + Diphosphate  (cytosol)
   Genes: k141_530_17 or k141_543_148

24. Phosphatidylglycerol synthase (n-C12:0) (PGSA120), EC 2.7.8.5
   CDP-1,2-didodecanoylglycerol + Glycerol 3-phosphate → CMP + H+ + Phosphatidylglycerophosphate (didodecanoyl, n-C12:0)  (cytosol)

25. Phosphatidylserine syntase (n-C12:0) (PSSA120), EC 2.7.8.8
   CDP-1,2-didodecanoylglycerol + L-Serine → CMP + H+ + Phosphatidylserine (didodecanoyl, n-C12:0)  (cytosol)
   Genes: k141_406_8

26. Phosphatidylserine decarboxylase (n-C12:0) (PSD120), EC 4.1.1.65
   H+ + Phosphatidylserine (didodecanoyl, n-C12:0) → CO2 + Phosphatidylethanolamine (didodecanoyl, n-C12:0)  (cytosol)
   Genes: k141_406_9

27. Diacylglycerol kinase (n-C14:0) (DAGK140)
   1,2-Diacyl-sn-glycerol (ditetradecanoyl, n-C14:0) + ATP → ADP + H+ + 1,2-ditetradecanoyl-sn-glycerol 3-phosphate  (cytosol)
   Genes: k141_543_126 or k141_543_50

28. CDP-diacylglycerol synthetase (n-C14:0) (DASYN140), EC 2.7.7.41
   CTP + H+ + 1,2-ditetradecanoyl-sn-glycerol 3-phosphate → CDP-1,2-ditetradecanoylglycerol + Diphosphate  (cytosol)
   Genes: k141_530_17 or k141_543_148

29. Phosphatidylglycerol synthase (n-C14:0) (PGSA140)
   CDP-1,2-ditetradecanoylglycerol + Glycerol 3-phosphate → CMP + H+ + Phosphatidylglycerophosphate (ditetradecanoyl, n-C14:0)  (cytosol)

30. Diacylglycerol kinase (n-C14:1) (DAGK141)
   1,2-Diacyl-sn-glycerol (ditetradec-7-enoyl, n-C14:1) + ATP → ADP + H+ + 1,2-ditetradec-7-enoyl-sn-glycerol 3-phosphate  (cytosol)
   Genes: k141_543_126 or k141_543_50

31. CDP-diacylglycerol synthetase (n-C14:1) (DASYN141), EC 2.7.7.41
   CTP + H+ + 1,2-ditetradec-7-enoyl-sn-glycerol 3-phosphate → CDP-1,2-ditetradec-7-enoylglycerol + Diphosphate  (cytosol)
   Genes: k141_543_148

32. Phosphatidylglycerol synthase (n-C14:1) (PGSA141)
   CDP-1,2-ditetradec-7-enoylglycerol + Glycerol 3-phosphate → CMP + H+ + Phosphatidylglycerophosphate (ditetradec-7-enoyl, n-C14:1)  (cytosol)

33. Diacylglycerol kinase (n-C16:0) (DAGK160), EC 2.7.1.107
   1,2-Diacyl-sn-glycerol (dihexadecanoyl, n-C16:0) + ATP → ADP + H+ + 1,2-dihexadecanoyl-sn-glycerol 3-phosphate  (cytosol)
   Genes: k141_543_126 or k141_543_50

34. CDP-diacylglycerol synthetase (n-C16:0) (DASYN160), EC 2.7.7.41
   CTP + H+ + 1,2-dihexadecanoyl-sn-glycerol 3-phosphate → CDP-1,2-dihexadecanoylglycerol + Diphosphate  (cytosol)
   Genes: k141_530_17 or k141_543_148

35. Phosphatidylglycerol synthase (n-C16:0) (PGSA160), EC 2.7.8.5
   CDP-1,2-dihexadecanoylglycerol + Glycerol 3-phosphate → CMP + H+ + Phosphatidylglycerophosphate (dihexadecanoyl, n-C16:0)  (cytosol)

36. Diacylglycerol kinase (n-C16:1) (DAGK161)
   1,2-Diacyl-sn-glycerol (dihexadec-9-enoyl, n-C16:1) + ATP → ADP + H+ + 1,2-dihexadec-9-enoyl-sn-glycerol 3-phosphate  (cytosol)
   Genes: k141_543_126 or k141_543_50

37. CDP-diacylglycerol synthetase (n-C16:1) (DASYN161), EC 2.7.7.41
   CTP + H+ + 1,2-dihexadec-9-enoyl-sn-glycerol 3-phosphate → CDP-1,2-dihexadec-9-enoylglycerol + Diphosphate  (cytosol)
   Genes: k141_530_17 or k141_543_148

38. Phosphatidylglycerol synthase (n-C16:1) (PGSA161), EC 2.7.8.5
   CDP-1,2-dihexadec-9-enoylglycerol + Glycerol 3-phosphate → CMP + H+ + Phosphatidylglycerophosphate (dihexadec-9-enoyl, n-C16:1)  (cytosol)

39. Phosphatidylserine syntase (n-C16:1) (PSSA161), EC 2.7.8.8
   CDP-1,2-dihexadec-9-enoylglycerol + L-Serine → CMP + H+ + Phosphatidylserine (dihexadec-9-enoyl, n-C16:1)  (cytosol)
   Genes: k141_406_8

40. Phosphatidylserine decarboxylase (n-C16:1) (PSD161), EC 4.1.1.65
   H+ + Phosphatidylserine (dihexadec-9-enoyl, n-C16:1) → CO2 + Phosphatidylethanolamine (dihexadec-9enoyl, n-C16:1)  (cytosol)
   Genes: k141_406_9

41. Diacylglycerol kinase (n-C18:0) (DAGK180)
   1,2-Diacyl-sn-glycerol (dioctadecanoyl, n-C18:0) + ATP → ADP + H+ + 1,2-dioctadecanoyl-sn-glycerol 3-phosphate  (cytosol)
   Genes: k141_543_126 or k141_543_50

42. CDP-diacylglycerol synthetase (n-C18:0) (DASYN180), EC 2.7.7.41
   CTP + H+ + 1,2-dioctadecanoyl-sn-glycerol 3-phosphate → CDP-1,2-dioctadecanoylglycerol + Diphosphate  (cytosol)
   Genes: k141_530_17 or k141_543_148

43. Phosphatidylglycerol synthase (n-C18:0) (PGSA180), EC 2.7.8.5
   CDP-1,2-dioctadecanoylglycerol + Glycerol 3-phosphate → CMP + H+ + Phosphatidylglycerophosphate (dioctadecanoyl, n-C18:0)  (cytosol)

44. Diacylglycerol kinase (n-C18:1) (DAGK181)
   1,2-Diacyl-sn-glycerol (dioctadec-11-enoyl, n-C18:1) + ATP → ADP + H+ + 1,2-dioctadec-11-enoyl-sn-glycerol 3-phosphate  (cytosol)
   Genes: k141_543_126 or k141_543_50

45. CDP-diacylglycerol synthetase (n-C18:1) (DASYN181), EC 2.7.7.41
   CTP + H+ + 1,2-dioctadec-11-enoyl-sn-glycerol 3-phosphate → CDP-1,2-dioctadec-11-enoylglycerol + Diphosphate  (cytosol)
   Genes: k141_530_17 or k141_543_148

46. Phosphatidylglycerol synthase (n-C18:1) (PGSA181), EC 2.7.8.5
   CDP-1,2-dioctadec-11-enoylglycerol + Glycerol 3-phosphate → CMP + H+ + Phosphatidylglycerophosphate (dioctadec-11-enoyl, n-C18:1)  (cytosol)

47. Lysophospholipase L2 (2-acylglycerophosphotidate, n-C14:1) (LPLIPAL2A141), EC 3.1.1.5
   2-tetradec-7-enoyl-sn-glycerol 3-phosphate + H2O → Glycerol 3-phosphate + 2 H+ + Tetradecenoate (n-C14:1)  (cytosol)

48. Glycerol-3-phosphate acyltransferase (C12:0) (G3PAT120), EC 2.3.1.15
   Dodecanoyl-ACP (n-C12:0ACP) + Glycerol 3-phosphate → 1-dodecanoyl-sn-glycerol 3-phosphate + Acyl carrier protein  (cytosol)
   Genes: k141_448_17

49. 1-tetradecanoyl-sn-glycerol 3-phosphate O-acyltransferase (n-C12:0) (AGPAT120), EC 2.3.1.51
   1-dodecanoyl-sn-glycerol 3-phosphate + Dodecanoyl-ACP (n-C12:0ACP) → Acyl carrier protein + 1,2-didodecanoyl-sn-glycerol 3-phosphate  (cytosol)
   Genes: k141_500_18

50. Glycerol-3-phosphate acyltransferase (C14:1) (G3PAT141), EC 2.3.1.15
   Glycerol 3-phosphate + Cis-tetradec-7-enoyl-[acyl-carrier protein] (n-C14:1) → 1-tetradec-7-enoyl-sn-glycerol 3-phosphate + Acyl carrier protein  (cytosol)
   Genes: k141_448_17

51. 1-tetradec-7-enoyl-sn-glycerol 3-phosphate O-acyltransferase (n-C14:1) (AGPAT141), EC 2.3.1.51
   1-tetradec-7-enoyl-sn-glycerol 3-phosphate + Cis-tetradec-7-enoyl-[acyl-carrier protein] (n-C14:1) → Acyl carrier protein + 1,2-ditetradec-7-enoyl-sn-glycerol 3-phosphate  (cytosol)
   Genes: k141_500_18

52. Glycerol-3-phosphate acyltransferase (C16:1) (G3PAT161), EC 2.3.1.15
   Glycerol 3-phosphate + Cis-hexadec-9-enoyl-[acyl-carrier protein] (n-C16:1) → 1-hexadec-9-enoyl-sn-glycerol 3-phosphate + Acyl carrier protein  (cytosol)
   Genes: k141_448_17

53. 1-hexadec-7-enoyl-sn-glycerol 3-phosphate O-acyltransferase (n-C16:1) (AGPAT161), EC 2.3.1.51
   1-hexadec-9-enoyl-sn-glycerol 3-phosphate + Cis-hexadec-9-enoyl-[acyl-carrier protein] (n-C16:1) → Acyl carrier protein + 1,2-dihexadec-9-enoyl-sn-glycerol 3-phosphate  (cytosol)
   Genes: k141_500_18

54. Glycerol 3 phosphate dehydrogenase  NAD (G3PD1ir), EC 1.1.1.8, 1.1.1.94
   Dihydroxyacetone phosphate + H+ + Nicotinamide adenine dinucleotide - reduced ⇌ Glycerol 3-phosphate + Nicotinamide adenine dinucleotide  (cytosol)
   Genes: k141_373_234

55. Glycerol 3 phosphate dehydrogenase  menaquinone 7 (G3PD4)
   Glycerol 3-phosphate + Menaquinone 7 → Dihydroxyacetone phosphate + Menaquinol 7  (cytosol)
   Genes: k141_556_22

56. Lysophospholipase L2 (2-acylglycerophosphoethanolamine, n-C16:1) (LPLIPAL2E161)
   2-Acyl-sn-glycero-3-phosphoethanolamine (n-C16:1) + H2O → Sn-Glycero-3-phosphoethanolamine + H+ + Hexadecenoate (n-C16:1)  (cytosol)

57. Glycerophosphodiester phosphodiesterase (Glycerophosphoethanolamine) (GPDDA2), EC 3.1.4.2, 3.1.4.46
   Sn-Glycero-3-phosphoethanolamine + H2O → Ethanolamine + Glycerol 3-phosphate + H+  (cytosol)

58. Phosphatidylglycerol phosphate phosphatase (periplasm, n-C14:0) (PGPP120pp), EC 3.1.3.27
   H2O + Phosphatidylglycerophosphate (didodecanoyl, n-C12:0) → Phosphatidylglycerol (didodecanoyl, n-C12:0) + Phosphate  (periplasm)

59. Cardiolipin synthase (periplasmic, n-C12:0) (CLPNS120pp)
   2 Phosphatidylglycerol (didodecanoyl, n-C12:0) ⇌ Cardiolipin (tetradodecanoyl, n-C12:0) + Glycerol  (periplasm)
   Genes: k141_516_49

60. Cardiolipin hydrolase (periplasm, n-C12:0) (CLPNH120pp)
   Cardiolipin (tetradodecanoyl, n-C12:0) + H2O → H+ + 1,2-didodecanoyl-sn-glycerol 3-phosphate + Phosphatidylglycerol (didodecanoyl, n-C12:0)  (periplasm)

61. Phosphatidate phosphatase (periplasmic, n-C12:0) (PAPA120pp)
   H2O + 1,2-didodecanoyl-sn-glycerol 3-phosphate → 1,2-Diacyl-sn-glycerol (didodecanoyl, n-C12:0) + Phosphate  (periplasm)

62. Phospholipase A1 (phosphatidylglycerol, n-C12:0) (periplasm) (PLIPA1G120pp)
   H2O + Phosphatidylglycerol (didodecanoyl, n-C12:0) → 2-Acyl-sn-glycero-3-phosphoglycerol (n-C12:0) + Dodecanoate (n-C12:0) + H+  (periplasm)

63. Cardiolipin synthase (periplasmic, n-C14:0) (CLPNS140pp)
   2 Phosphatidylglycerol (ditetradecanoyl, n-C14:0) ⇌ Cardiolipin (tetratetradecanoyl, n-C14:0) + Glycerol  (periplasm)
   Genes: k141_516_49

64. Cardiolipin hydrolase (periplasm, n-C14:0) (CLPNH140pp)
   Cardiolipin (tetratetradecanoyl, n-C14:0) + H2O → H+ + 1,2-ditetradecanoyl-sn-glycerol 3-phosphate + Phosphatidylglycerol (ditetradecanoyl, n-C14:0)  (periplasm)

65. Phosphatidate phosphatase (periplasmic, n-C14:0) (PAPA140pp)
   H2O + 1,2-ditetradecanoyl-sn-glycerol 3-phosphate → 1,2-Diacyl-sn-glycerol (ditetradecanoyl, n-C14:0) + Phosphate  (periplasm)

66. Phospholipase A1 (phosphatidylglycerol, n-C14:0) (periplasm) (PLIPA1G140pp)
   H2O + Phosphatidylglycerol (ditetradecanoyl, n-C14:0) → 2-Acyl-sn-glycero-3-phosphoglycerol (n-C14:0) + H+ + Tetradecanoate (n-C14:0)  (periplasm)

67. Cardiolipin synthase (periplasmic, n-C14:1) (CLPNS141pp)
   2 Phosphatidylglycerol (ditetradec-7-enoyl, n-C14:1) ⇌ Cardiolipin (tetratetradec-7-enoyl, n-C14:1) + Glycerol  (periplasm)
   Genes: k141_516_49

68. Cardiolipin hydrolase (periplasm, n-C14:1) (CLPNH141pp)
   Cardiolipin (tetratetradec-7-enoyl, n-C14:1) + H2O → H+ + 1,2-ditetradec-7-enoyl-sn-glycerol 3-phosphate + Phosphatidylglycerol (ditetradec-7-enoyl, n-C14:1)  (periplasm)

69. Phosphatidate phosphatase (periplasmic, n-C14:1) (PAPA141pp)
   H2O + 1,2-ditetradec-7-enoyl-sn-glycerol 3-phosphate → 1,2-Diacyl-sn-glycerol (ditetradec-7-enoyl, n-C14:1) + Phosphate  (periplasm)

70. Phospholipase A1 (phosphatidate, n-C14:1) (periplasm) (PLIPA1A141pp), EC 3.1.1.32
   H2O + 1,2-ditetradec-7-enoyl-sn-glycerol 3-phosphate → 2-tetradec-7-enoyl-sn-glycerol 3-phosphate + Tetradecenoate (n-C14:1)  (periplasm)

71. Phospholipase A1 (phosphatidylglycerol, n-C14:1) (periplasm) (PLIPA1G141pp)
   H2O + Phosphatidylglycerol (ditetradec-7-enoyl, n-C14:1) → 2-Acyl-sn-glycero-3-phosphoglycerol (n-C14:1) + H+ + Tetradecenoate (n-C14:1)  (periplasm)

72. Cardiolipin synthase (periplasmic, n-C16:0) (CLPNS160pp)
   2 Phosphatidylglycerol (dihexadecanoyl, n-C16:0) ⇌ Cardiolipin (tetrahexadecanoyl, n-C16:0) + Glycerol  (periplasm)
   Genes: k141_516_49

73. Cardiolipin hydrolase (periplasm, n-C16:0) (CLPNH160pp)
   Cardiolipin (tetrahexadecanoyl, n-C16:0) + H2O → H+ + 1,2-dihexadecanoyl-sn-glycerol 3-phosphate + Phosphatidylglycerol (dihexadecanoyl, n-C16:0)  (periplasm)

74. Phosphatidate phosphatase (periplasmic, n-C16:0) (PAPA160pp), EC 3.1.3.4
   H2O + 1,2-dihexadecanoyl-sn-glycerol 3-phosphate → 1,2-Diacyl-sn-glycerol (dihexadecanoyl, n-C16:0) + Phosphate  (periplasm)

75. Phospholipase A1 (phosphatidylglycerol, n-C16:0) (periplasm) (PLIPA1G160pp)
   H2O + Phosphatidylglycerol (dihexadecanoyl, n-C16:0) → 2-Acyl-sn-glycero-3-phosphoglycerol (n-C16:0) + H+ + Hexadecanoate (n-C16:0)  (periplasm)

76. Cardiolipin synthase (periplasmic, n-C16:1) (CLPNS161pp)
   2 Phosphatidylglycerol (dihexadec-9-enoyl, n-C16:1) ⇌ Cardiolipin (tetrahexadec-9-enoyl, n-C16:1) + Glycerol  (periplasm)
   Genes: k141_516_49

77. Cardiolipin hydrolase (periplasm, n-C16:1) (CLPNH161pp)
   Cardiolipin (tetrahexadec-9-enoyl, n-C16:1) + H2O → H+ + 1,2-dihexadec-9-enoyl-sn-glycerol 3-phosphate + Phosphatidylglycerol (dihexadec-9-enoyl, n-C16:1)  (periplasm)

78. Phosphatidate phosphatase (periplasmic, n-C16:1) (PAPA161pp)
   H2O + 1,2-dihexadec-9-enoyl-sn-glycerol 3-phosphate → 1,2-Diacyl-sn-glycerol (dihexadec-9-enoyl, n-C16:1) + Phosphate  (periplasm)

79. Phospholipase A1 (phosphatidylglycerol, n-C16:1) (periplasm) (PLIPA1G161pp)
   H2O + Phosphatidylglycerol (dihexadec-9-enoyl, n-C16:1) → 2-Acyl-sn-glycero-3-phosphoglycerol (n-C16:1) + H+ + Hexadecenoate (n-C16:1)  (periplasm)

80. Cardiolipin synthase (periplasmic, n-C18:0) (CLPNS180pp)
   2 Phosphatidylglycerol (dioctadecanoyl, n-C18:0) ⇌ Cardiolipin (tetraoctadecanoyl, n-C18:0) + Glycerol  (periplasm)
   Genes: k141_516_49

81. Cardiolipin hydrolase (periplasm, n-C18:0) (CLPNH180pp)
   Cardiolipin (tetraoctadecanoyl, n-C18:0) + H2O → H+ + 1,2-dioctadecanoyl-sn-glycerol 3-phosphate + Phosphatidylglycerol (dioctadecanoyl, n-C18:0)  (periplasm)

82. Phosphatidate phosphatase (periplasmic, n-C18:0) (PAPA180pp)
   H2O + 1,2-dioctadecanoyl-sn-glycerol 3-phosphate → 1,2-Diacyl-sn-glycerol (dioctadecanoyl, n-C18:0) + Phosphate  (periplasm)

83. Phospholipase A1 (phosphatidylglycerol, n-C18:0) (periplasm) (PLIPA1G180pp)
   H2O + Phosphatidylglycerol (dioctadecanoyl, n-C18:0) → 2-Acyl-sn-glycero-3-phosphoglycerol (n-C18:0) + H+ + Octadecanoate (n-C18:0)  (periplasm)

84. Cardiolipin synthase (periplasmic, n-C18:1) (CLPNS181pp)
   2 Phosphatidylglycerol (dioctadec-11-enoyl, n-C18:1) ⇌ Cardiolipin (tetraoctadec-11-enoyl, n-C18:1) + Glycerol  (periplasm)
   Genes: k141_516_49

85. Cardiolipin hydrolase (periplasm, n-C18:1) (CLPNH181pp)
   Cardiolipin (tetraoctadec-11-enoyl, n-C18:1) + H2O → H+ + 1,2-dioctadec-11-enoyl-sn-glycerol 3-phosphate + Phosphatidylglycerol (dioctadec-11-enoyl, n-C18:1)  (periplasm)

86. Phosphatidate phosphatase (periplasmic, n-C18:1) (PAPA181pp)
   H2O + 1,2-dioctadec-11-enoyl-sn-glycerol 3-phosphate → 1,2-Diacyl-sn-glycerol (dioctadec-11-enoyl, n-C18:1) + Phosphate  (periplasm)

87. Phospholipase A1 (phosphatidylglycerol, n-C18:1) (periplasm) (PLIPA1G181pp)
   H2O + Phosphatidylglycerol (dioctadec-11-enoyl, n-C18:1) → 2-Acyl-sn-glycero-3-phosphoglycerol (n-C18:1) + H+ + Octadecenoate (n-C18:1)  (periplasm)

88. Phosphatidylglycerol phosphate phosphatase (periplasm, n-C14:0) (PGPP140pp)
   H2O + Phosphatidylglycerophosphate (ditetradecanoyl, n-C14:0) → Phosphatidylglycerol (ditetradecanoyl, n-C14:0) + Phosphate  (periplasm)

89. Phosphatidylglycerol phosphate phosphatase (periplasm, n-C14:1) (PGPP141pp)
   H2O + Phosphatidylglycerophosphate (ditetradec-7-enoyl, n-C14:1) → Phosphatidylglycerol (ditetradec-7-enoyl, n-C14:1) + Phosphate  (periplasm)

90. Phosphatidylglycerol phosphate phosphatase (periplasm, n-C16:0) (PGPP160pp), EC 3.1.3.27
   H2O + Phosphatidylglycerophosphate (dihexadecanoyl, n-C16:0) → Phosphatidylglycerol (dihexadecanoyl, n-C16:0) + Phosphate  (periplasm)

91. Phosphatidylglycerol phosphate phosphatase (periplasm, n-C16:1) (PGPP161pp), EC 3.1.3.27
   H2O + Phosphatidylglycerophosphate (dihexadec-9-enoyl, n-C16:1) → Phosphatidylglycerol (dihexadec-9-enoyl, n-C16:1) + Phosphate  (periplasm)

92. Phosphatidylglycerol phosphate phosphatase (periplasm, n-C18:0) (PGPP180pp), EC 3.1.3.27
   H2O + Phosphatidylglycerophosphate (dioctadecanoyl, n-C18:0) → Phosphatidylglycerol (dioctadecanoyl, n-C18:0) + Phosphate  (periplasm)

93. Phosphatidylglycerol phosphate phosphatase (periplasm, n-C18:1) (PGPP181pp), EC 3.1.3.27
   H2O + Phosphatidylglycerophosphate (dioctadec-11-enoyl, n-C18:1) → Phosphatidylglycerol (dioctadec-11-enoyl, n-C18:1) + Phosphate  (periplasm)

94. Phospholipase A1 (phosphatidylethanolamine, n-C12:0) (periplasm) (PLIPA1E120pp)
   H2O + Phosphatidylethanolamine (didodecanoyl, n-C12:0) → 2-Acyl-sn-glycero-3-phosphoethanolamine (n-C12:0) + Dodecanoate (n-C12:0) + H+  (periplasm)

95. Phospholipase A1 (phosphatidylethanolamine, n-C14:0) (periplasm) (PLIPA1E140pp)
   H2O + Phosphatidylethanolamine (ditetradecanoyl, n-C14:0) → 2-Acyl-sn-glycero-3-phosphoethanolamine (n-C14:0) + H+ + Tetradecanoate (n-C14:0)  (periplasm)

96. Phospholipase A1 (phosphatidylethanolamine, n-C14:1) (periplasm) (PLIPA1E141pp)
   H2O + Phosphatidylethanolamine (ditetradec-7-enoyl, n-C14:1) → 2-Acyl-sn-glycero-3-phosphoethanolamine (n-C14:1) + H+ + Tetradecenoate (n-C14:1)  (periplasm)

97. Phospholipase A1 (phosphatidylethanolamine, n-C16:0) (periplasm) (PLIPA1E160pp), EC 3.1.1.32
   H2O + Phosphatidylethanolamine (dihexadecanoyl, n-C16:0) → 2-Acyl-sn-glycero-3-phosphoethanolamine (n-C16:0) + H+ + Hexadecanoate (n-C16:0)  (periplasm)

98. Phospholipase A1 (phosphatidylethanolamine, n-C16:1) (periplasm) (PLIPA1E161pp)
   H2O + Phosphatidylethanolamine (dihexadec-9enoyl, n-C16:1) → 2-Acyl-sn-glycero-3-phosphoethanolamine (n-C16:1) + H+ + Hexadecenoate (n-C16:1)  (periplasm)

99. Phospholipase A1 (phosphatidylethanolamine, n-C18:0) (periplasm) (PLIPA1E180pp), EC 3.1.1.32
   H2O + Phosphatidylethanolamine (dioctadecanoyl, n-C18:0) → 2-Acyl-sn-glycero-3-phosphoethanolamine (n-C18:0) + H+ + Octadecanoate (n-C18:0)  (periplasm)

100. Phospholipase A1 (phosphatidylethanolamine, n-C18:1) (periplasm) (PLIPA1E181pp)
   H2O + Phosphatidylethanolamine (dioctadec-11-enoyl, n-C18:1) → 2-Acyl-sn-glycero-3-phosphoethanolamine (n-C18:1) + H+ + Octadecenoate (n-C18:1)  (periplasm)

101. Phospholipase A2 (phosphatidylethanolamine, n-C12:0) (periplasm) (PLIPA2E120pp)
   H2O + Phosphatidylethanolamine (didodecanoyl, n-C12:0) → 1-Acyl-sn-glycero-3-phosphoethanolamine (n-C12:0) + Dodecanoate (n-C12:0) + H+  (periplasm)

102. Lysophospholipase L1 (2-acylglycerophosphoethanolamine, n-C12:0) (periplasm) (LPLIPAL1E120pp)
   1-Acyl-sn-glycero-3-phosphoethanolamine (n-C12:0) + H2O → Dodecanoate (n-C12:0) + Sn-Glycero-3-phosphoethanolamine + H+  (periplasm)

103. Glycerophosphodiester phosphodiesterase (Glycerophosphoethanolamine) (GPDDA2pp), EC 3.1.4.2, 3.1.4.46
   Sn-Glycero-3-phosphoethanolamine + H2O → Ethanolamine + Glycerol 3-phosphate + H+  (periplasm)